One subsystem of iexGF_MM_BT (opencobra/cobratoolbox), a genome-scale metabolic model of Bacteroides thetaiotaomicron VPI-5482: 47 reactions and 45 genes.

reaction | equation | compartment | EC | gene rule | PMID
3-Phosphoserine2-oxoglutarate aminotransferase | BTakg + BTpser-L <-> BTglu-L + BT3php | cytosol | - | BT_1153 | -
3-Phospho-D-glycerateNAD+ 2-oxidoreductase | BTnad + BT3pg <-> BTh + BTnadh + BT3php | cytosol | - | BT_1152 or BT_1207 | -
glycine-cleavage complex | BTh + BTgly + BTlpro -> BTco2 + BTalpro | cytosol | - | BT_1147 | -
glycine cleavage complex | BTthf + BTalpro -> BTnh4 + BTdhlpro + BTmlthf | cytosol | - | BT_2519 and BT_4584 | -
glycine-cleavage complex | BTnad + BTdhlpro -> BTh + BTnadh + BTlpro | cytosol | - | BT_2519 or BT_3186 or (BT_1147 and BT_2519) | -
glycerate dehydrogenase | BTh + BTnadh + BThpyr <-> BTnad + BTglyc-R | cytosol | - | BT_1207 | -
glycerate kinase | BTatp + BTglyc-R -> BTh + BTadp + BT3pg | cytosol | - | BT_1437 | -
homoserine dehydrogenase (NADH), irreversible | BTh + BTnadh + BTaspsa -> BTnad + BThom-L | cytosol | - | BT_2403 | -
L-threonine dehydrogenase | BTnad + BTthr-L -> BTh + BTnadh + BT2aobut | cytosol | - | BT_1370 | -
glycine C-acetyltransferase | BTaccoa + BTgly <-> BTcoa + BT2aobut | cytosol | - | BT_1371 | -
homoserine dehydrogenase (NADPH), irreversible | BTh + BTnadph + BTaspsa -> BTnadp + BThom-L | cytosol | - | BT_2403 | -
glycine hydroxymethyltransferase, reversible | BTthf + BTser-L <-> BTh2o + BTgly + BTmlthf | cytosol | - | BT_0738 | -
Threonine Aldolase | BTthr-L <-> BTacald + BTgly | cytosol | - | BT_1815 | -
Choline sulfate sulfohydrolase | BTh2o + BTchols -> BTh + BTchol + BTso4 | cytosol | - | BT_1918 or BT_3349 | -
phosphoserine phosphatase (L-serine) | BTh2o + BTpser-L -> BTpi + BTser-L | cytosol | - | BT_0832 | -
L-serine deaminase | BTser-L -> BTpyr + BTnh4 | cytosol | - | BT_4678 | -
threonine synthase | BTh2o + BTphom -> BTpi + BTthr-L | cytosol | - | BT_2401 | -
choline dehydrogenase (FAD acceptor), mitochondrial | MMfad + MMchol -> MMfadh2 + MMbetald | mitochondrion | - | 218865.1 | -
betaine-aldehyde dehydrogenase, mitochondrial | MMh2o + MMnad + MMbetald -> 2 MMh + MMnadh + MMglyb | mitochondrion | - | - | -
5-aminolevulinate synthase | MMh + MMgly + MMsuccoa -> MMcoa + MMco2 + MM5aop | mitochondrion | - | 26912.1 or 11655.1 or 11656.1 or 11655.2 | -
glycine-cleavage complex (lipoamide), mitochondrial | MMh + MMgly + MMlpam <-> MMco2 + MMalpam | mitochondrion | - | 68133.1 or 434437.1 or 13382.1 or 104174.1 | -
glycine-cleavage system (lipoamide) irreversible, mitochondrial | MMthf + MMalpam -> MMnh4 + MMdhlam + MMmlthf | mitochondrion | - | 68133.1 or 434437.1 or 13382.1 or 104174.1 | -
glycine-cleavage complex (lipoamide), mitochondrial | MMnad + MMdhlam <-> MMh + MMnadh + MMlpam | mitochondrion | - | 68133.1 or 434437.1 or 13382.1 or 104174.1 | -
L-2-amino-3-oxobutanoate decarboxylation, mitochondrial  (spontaneous) | MMh + MM2aobut -> MMco2 + MMaact | mitochondrion | - | - | -
glycine-cleavage complex (lipoylprotein), mitochondrial | MMh + MMgly + MMlpro <-> MMco2 + MMalpro | mitochondrion | - | 68133.1 or 434437.1 or 13382.1 or 104174.1 | -
glycine-cleavage complex (lipoylprotein) irreversible, mitochondrial | MMthf + MMalpro -> MMnh4 + MMmlthf + MMdhlpro | mitochondrion | - | 68133.1 or 434437.1 or 13382.1 or 104174.1 | -
glycine-cleavage complex (lipoylprotein), mitochondrial | MMnad + MMdhlpro <-> MMh + MMnadh + MMlpro | mitochondrion | - | 68133.1 or 434437.1 or 13382.1 or 104174.1 | -
glycine hydroxymethyltransferase, reversible, mitochondrial | MMthf + MMser-L <-> MMh2o + MMgly + MMmlthf | mitochondrion | - | 108037.1 | -
glycine C-acetyltransferase | MMaccoa + MMgly <-> MMcoa + MM2aobut | mitochondrion | - | 26912.1 | -
dimethylglycine dehydrogenase, mitochondrial | MMh2o + MMfad + MMdmgly -> MMfadh2 + MMfald + MMsarcs | mitochondrion | - | 74129.1 | -
phosphoglycerate dehydrogenase | MMnad + MM3pg -> MMh + MMnadh + MM3php | cytosol | - | 236539.1 | -
phosphoserine transaminase | MMglu-L + MM3php -> MMakg + MMpser-L | cytosol | - | 107272.1 or 107272.2 | -
phosphoserine phosphatase (L-serine) | MMh2o + MMpser-L -> MMpi + MMser-L | cytosol | - | 100678.1 | -
glycine hydroxymethyltransferase, reversible | MMthf + MMser-L <-> MMh2o + MMgly + MMmlthf | cytosol | - | 20425.1 or 20425.2 | -
glycine N-methyltransferase | MMamet + MMgly -> MMh + MMahcys + MMsarcs | cytosol | - | 14711.1 | -
2-Aminoacrylate hydrolysis | MMh2o + MM2amac -> MMnh4 + MMpyr | cytosol | - | - | -
Aminoacetone:oxygen oxidoreductase(deaminating)(flavin-containing) | MMh2o + MMo2 + MMaact -> MMh2o2 + MMnh4 + MMmthgxl | cytosol | - | 11754.1 | -
Aldose reductase | MMh2o + MMnadp + MMmthgxl -> 2 MMh + MMpyr + MMnadph | cytosol | - | 11677.1 | -
betaine-aldehyde dehydrogenase | MMh2o + MMnad + MMbetald -> 2 MMh + MMnadh + MMglyb | cytosol | - | 56752.1 | -
betaine-homocysteine S-methyltransferase | MMhcys-L + MMglyb -> MMdmgly + MMmet-L | cytosol | - | 12116.1 or 64918.1 | -
threonine synthase | MMh2o + MMphom -> MMpi + MMthr-L | cytosol | - | 208967.1 | -
L-threonine deaminase | MMthr-L -> MMnh4 + MM2obut | cytosol | - | 231691.1 | -
2-Oxobutanoate dehydrogenase, cytosolic | MMnad + MMcoa + MM2obut -> MMnadh + MMco2 + MMppcoa | cytosol | - | - | -
L-Serine hydro-lyase | MMser-L -> MMh2o + MM2amac | cytosol | - | 231691.1 | -
sarcosine oxidase, peroxisomal | MMo2 + MMh2o + MMsarcs -> MMh2o2 + MMgly + MMfald | compartment x | - | 19193.1 | -
glycine oxidase, perixosomal | MMo2 + MMh2o + MMgly -> MMh2o2 + MMglx + MMnh4 | compartment x | - | - | -
serine-pyruvate aminotransferase (irreversible), peroxisomal | MMpyr + MMser-L -> MMala-L + MMhpyr | compartment x | - | 11611.1 | -

Subsystem: Glycine, Serine, and Threonine Metabolism